SRR9219826.asm1 (Gibbons-Lab/2021_microbiome_course_data): Pentose and glucuronate interconversions
Organism: an organism or community that the file does not name
6 reactions and 3 genes.
The model file names no subsystems; reactions are grouped by the subsystem or pathway that their identifiers have in BiGG, VMH, KEGG or MetaCyc, so a group may be only a fragment of its pathway.

1. Alpha-N-arabinofuranosidase
   Alpha-L-Arabinan (3 subunits) + 2 H2O → 3 L-Arabinose  (extracellular space)
   Genes: k141_39_367

2. D-arabinitol transport in via proton symporter
   D-Arabitol [extracellular space] + H+ [extracellular space] → D-Arabitol [cytosol] + H+ [cytosol]
   Genes: k141_55_167

3. D-arabitol dehydrogenase, EC 1.1.1.11
   D-Arabitol + Nicotinamide adenine dinucleotide ⇌ H+ + Nicotinamide adenine dinucleotide - reduced + D-Xylulose  (cytosol)

4. Arabinose reductase, EC 1.1.1.2, 1.1.1.21
   L-Arabinose + H+ + Nicotinamide adenine dinucleotide phosphate - reduced → L Arabinitol + Nicotinamide adenine dinucleotide phosphate  (cytosol)
   Genes: k141_31_45

5. Ribitol transport in via proton symporter
   H+ [extracellular space] + Ribitol [extracellular space] → H+ [cytosol] + Ribitol [cytosol]
   Genes: k141_55_167

6. Ribitol dehydrogenase, EC 1.1.1.56
   Nicotinamide adenine dinucleotide + Ribitol ⇌ H+ + Nicotinamide adenine dinucleotide - reduced + D-Ribulose  (cytosol)